A KEGG organism pathway
Organism: Bdellovibrio sp. ZAP7 (Prokaryotes > Bacteria > Bdellovibrionota > Bdellovibrio)
The steps and any description are KEGG's general ones. This genome's genes are matched to them by orthology.

[Reactions]
- L-Tyrosine <=> 3-(4-Hydroxyphenyl)pyruvate. L-Tyrosine + 2-Oxoglutarate <=> 3-(4-Hydroxyphenyl)pyruvate + L-Glutamate (R00734, EC 2.6.1.1, 2.6.1.9). Catalysed by aspartate aminotransferase: DOM22_02740; histidinol-phosphate aminotransferase: DOM22_15005.

Name of this pathway: Novobiocin biosynthesis - Bdellovibrio sp. ZAP7
KEGG pathway bdz00401
Class: Metabolism > Biosynthesis of other secondary metabolites
